# Pinene, camphor and geraniol degradation - Glaesserella parasuis KL0318
KEGG pathway hpak00907
Organism: Glaesserella parasuis KL0318 (Prokaryotes > Bacteria > other Gammaproteobacteria > Glaesserella)
Derived from the reference map by orthology, which does not show that the pathway is active here.
Class: Metabolism > Metabolism of terpenoids and polyketides

## Reactions
7-Methyl-3-oxo-6-octenoyl-CoA => 5-Methylhex-4-enoyl-CoA. 7-Methyl-3-oxo-6-octenoyl-CoA + CoA <=> 5-Methylhex-4-enoyl-CoA + Acetyl-CoA (R08091, EC 2.3.1.16). Catalysed by acetyl-CoA acyltransferase: JT17_00055.
(2E)-5-Methylhexa-2,4-dienoyl-CoA => 3-Hydroxy-5-methylhex-4-enoyl-CoA. (2E)-5-Methylhexa-2,4-dienoyl-CoA + H2O <=> 3-Hydroxy-5-methylhex-4-enoyl-CoA (R08093, EC 4.2.1.17). Catalysed by 3-hydroxyacyl-CoA dehydrogenase / enoyl-CoA hydratase / 3-hydroxybutyryl-CoA epimerase: JT17_00060.
3-Hydroxy-5-methylhex-4-enoyl-CoA => 5-Methyl-3-oxo-4-hexenoyl-CoA. 3-Hydroxy-5-methylhex-4-enoyl-CoA + NAD+ <=> 5-Methyl-3-oxo-4-hexenoyl-CoA + NADH + H+ (R08094, EC 1.1.1.35). Catalysed by 3-hydroxyacyl-CoA dehydrogenase / enoyl-CoA hydratase / 3-hydroxybutyryl-CoA epimerase: JT17_00060.
5-Methyl-3-oxo-4-hexenoyl-CoA => 3-Methylcrotonyl-CoA. 5-Methyl-3-oxo-4-hexenoyl-CoA + CoA <=> 3-Methylcrotonyl-CoA + Acetyl-CoA (R08095, EC 2.3.1.16). Catalysed by acetyl-CoA acyltransferase: JT17_00055.
cis-2-Methyl-5-isopropylhexa-2,5-dienoyl-CoA => 3-Hydroxy-2,6-dimethyl-5-methylene-heptanoyl-CoA. cis-2-Methyl-5-isopropylhexa-2,5-dienoyl-CoA + H2O <=> 3-Hydroxy-2,6-dimethyl-5-methylene-heptanoyl-CoA (R06411, EC 4.2.1.17). Catalysed by 3-hydroxyacyl-CoA dehydrogenase / enoyl-CoA hydratase / 3-hydroxybutyryl-CoA epimerase: JT17_00060.
trans-2-Methyl-5-isopropylhexa-2,5-dienoyl-CoA => 3-Hydroxy-2,6-dimethyl-5-methylene-heptanoyl-CoA. trans-2-Methyl-5-isopropylhexa-2,5-dienoyl-CoA + H2O <=> 3-Hydroxy-2,6-dimethyl-5-methylene-heptanoyl-CoA (R06412, EC 4.2.1.17). Catalysed by 3-hydroxyacyl-CoA dehydrogenase / enoyl-CoA hydratase / 3-hydroxybutyryl-CoA epimerase: JT17_00060.
